Pathway: Toluene degradation - Legionella pneumophila subsp. pneumophila Thunder Bay
KEGG pathway lpm00623
Organism: Legionella pneumophila subsp. pneumophila Thunder Bay (Prokaryotes > Bacteria > other Gammaproteobacteria > Legionella)
The steps and any description are KEGG's general ones. This genome's genes are matched to them by orthology.
Class: Metabolism > Xenobiotics biodegradation and metabolism

Reactions:
3-Chloro-2-methyldienelactone => 3-Chloro-2-methylmaleylacetate. 3-Chloro-2-methyldienelactone + H2O <=> 3-Chloro-2-methylmaleylacetate (R09220, EC 3.1.1.45). Catalysed by carboxymethylenebutenolidase: LP6_1613.
2-Chloro-5-methyl-cis-dienelactone => 2-Chloro-5-methylmaleylacetate. 2-Chloro-5-methyl-cis-dienelactone + H2O <=> 2-Chloro-5-methylmaleylacetate (R09222, EC 3.1.1.45). Catalysed by carboxymethylenebutenolidase: LP6_1613.
